Fructose and mannose metabolism in Rhizorhabdus wittichii RW1
Subsystem of KBase model GCF_000016765.1, a genome-scale metabolic model of Rhizorhabdus wittichii RW1. It holds 3 reactions and 3 genes.
The model file names no subsystems; reactions are grouped by the subsystem or pathway that their identifiers have in BiGG, VMH, KEGG or MetaCyc, so a group may be only a fragment of its pathway.

1. D-Glucitol:NAD+ 2-oxidoreductase, EC 1.1.1.124, 1.1.1.138, 1.1.1.14
   NAD + Sorbitol <-> NADH + H+ + D-Fructose  (cytosol)
   Genes: SWIT_RS10120
   KEGG R00875

2. D-Mannose 6-phosphate 1,6-phosphomutase, EC 5.4.2.8
   D-mannose-6-phosphate <-> D-Mannose1-phosphate  (cytosol)
   Genes: SWIT_RS14130
   KEGG R01818

3. GDP:D-mannose-1-phosphate guanylyltransferase, EC 2.7.7.22
   GDP + D-Mannose1-phosphate <-> Phosphate + GDP-mannose  (cytosol)
   Genes: SWIT_RS17360
   KEGG R00883

Genes: SWIT_RS17360, SWIT_RS10120, SWIT_RS14130